Glycerolipid metabolism - Francisella philomiragia subsp. philomiragia ATCC 25017
KEGG pathway fph00561
Organism: Francisella philomiragia subsp. philomiragia ATCC 25017 (Prokaryotes > Bacteria > other Gammaproteobacteria > Francisella)
Genes are placed on KEGG's reference pathway by orthology. The organism may not use every step.
Class: Metabolism > Lipid metabolism

Reactions
* 1-Acyl-sn-glycerol 3-phosphate => Phosphatidate. Phosphatidate + CoA <=> 1-Acyl-sn-glycerol 3-phosphate + Acyl-CoA (R02241, EC 2.3.1.51). Catalysed by 1-acyl-sn-glycerol-3-phosphate acyltransferase: Fphi_0859, Fphi_0860.
* Glycerol => sn-Glycerol 3-phosphate. ATP + Glycerol <=> ADP + sn-Glycerol 3-phosphate (R00847, EC 2.7.1.30). Catalysed by glycerol kinase: Fphi_1033.
* Acyl phosphate + sn-Glycerol 3-phosphate => 1-Acyl-sn-glycerol 3-phosphate. Acyl phosphate + sn-Glycerol 3-phosphate <=> 1-Acyl-sn-glycerol 3-phosphate + Orthophosphate (R12241, EC 2.3.1.275). Catalysed by acyl phosphate:glycerol-3-phosphate acyltransferase: Fphi_1503.
* 1,2-Diacyl-sn-glycerol => Phosphatidate. ATP + 1,2-Diacyl-sn-glycerol <=> ADP + Phosphatidate (R02240, EC 2.7.1.107). Catalysed by diacylglycerol kinase (ATP): Fphi_0741.
* Acyl-[acyl-carrier protein] => Acyl phosphate. Acyl-[acyl-carrier protein] + Orthophosphate <=> Acyl phosphate + Acyl-carrier protein (R12240, EC 2.3.1.274). Catalysed by phosphate acyltransferase: Fphi_1352.
